Cardiolipin Biosynthesis CL(10:0/14:0/20:0/22:0) (SMP0177566, PW179258)

Organism: Homo sapiens
Category: Metabolic

Description:
Cardiolipin (CL) is an important component of the inner mitochondrial membrane where it constitutes about 20% of the total lipid composition. It is essential for the optimal function of numerous enzymes that are involved in mitochondrial energy metabolism (Wikipedia). Cardiolipin biosynthesis occurs mainly in the mitochondria, but there also exists an alternative synthesis route for CDP-diacylglycerol that takes place in the endoplasmic reticulum. This second route may supplement this pathway. All membrane-localized enzymes are coloured dark green in the image. First, dihydroxyacetone phosphate (or glycerone phosphate) from glycolysis is used by the cytosolic enzyme glycerol-3-phosphate dehydrogenase [NAD(+)] to synthesize sn-glycerol 3-phosphate. Second, the mitochondrial outer membrane enzyme glycerol-3-phosphate acyltransferase esterifies an acyl-group to the sn-1 position of sn-glycerol 3-phosphate to form 1-acyl-sn-glycerol 3-phosphate (lysophosphatidic acid or LPA). Third, the enzyme 1-acyl-sn-glycerol-3-phosphate acyltransferase converts LPA into phosphatidic acid (PA or 1,2-diacyl-sn-glycerol 3-phosphate) by esterifying an acyl-group to the sn-2 position of the glycerol backbone. PA is then transferred to the inner mitochondrial membrane to continue cardiolipin synthesis. Fourth, magnesium-dependent phosphatidate cytidylyltransferase catalyzes the conversion of PA into CDP-diacylglycerol. Fifth, CDP-diacylglycerol--glycerol-3-phosphate 3-phosphatidyltransferase synthesizes phosphatidylglycerophosphate (PGP). Sixth, phosphatidylglycerophosphatase and protein-tyrosine phosphatase dephosphorylates PGP to form phosphatidylglycerol (PG). Last, cardiolipin synthase catalyzes the synthesis of cardiolipin by transferring a phosphatidyl group from a second CDP-diacylglycerol to PG. It requires a divalent metal cation cofactor.

Proteins:
Glycerol-3-phosphate dehydrogenase [NAD(+)], cytoplasmic (GPD1, P21695); 1-Acyl-sn-glycerol-3-phosphate acyltransferase epsilon (AGPAT5, Q9NUQ2); Phosphatidate cytidylyltransferase 2 (CDS2, O95674); CDP-diacylglycerol--glycerol-3-phosphate 3-phosphatidyltransferase, mitochondrial (PGS1, Q32NB8); Phosphatidylglycerophosphatase and protein-tyrosine phosphatase 1 (PTPMT1, Q8WUK0); Cardiolipin synthase (CRLS1, Q9UJA2); Glycerol-3-phosphate acyltransferase

Genes in the diagram:
GPAM

Metabolites:
CDP-DG(10:0/14:0); CDP-DG(20:0/22:0); CL(10:0/14:0/20:0/22:0); Coenzyme A; Cytidine monophosphate; Cytidine triphosphate; Decanoyl-CoA; Dihydroxyacetone phosphate; Glycerol 3-phosphate; Hydrogen Ion; LysoPA(10:0/0:0); NAD; NADH; PA(10:0/14:0); PG(16:0/16:0); PGP(10:0/14:0); Phosphate; Pyrophosphate; Tetradecanoyl-CoA ; Water

Reactions among these elements:
1. Dihydroxyacetone phosphate + NADH => Glycerol 3-phosphate + NAD; catalyst: Glycerol-3-phosphate dehydrogenase [NAD(+)], cytoplasmic (GPD1)
2. Decanoyl-CoA + Glycerol 3-phosphate => Coenzyme A + LysoPA(10:0/0:0); catalyst: Glycerol-3-phosphate acyltransferase (GPAM), glycerol-3-phosphate acyltransferase
3. LysoPA(10:0/0:0) + Tetradecanoyl-CoA  => Coenzyme A + PA(10:0/14:0); catalyst: 1-Acyl-sn-glycerol-3-phosphate acyltransferase epsilon

References:
PMID 16678169, PMID 21173190, PMID 22409430, PMID 18238778, PMID 24549054, PMID 7772607, PMID 14702039, PMID 17974005